AGORA 1.03 Leuconostoc mesenteroides subsp. cremoris ATCC 19254: CoA synthesis
Organism: Leuconostoc mesenteroides subsp. cremoris ATCC 19254
8 reactions and 8 genes.

1. acyl-carrier protein synthase (ACPS1), EC 2.7.8.7
   apoprotein + CoA -> acyl carrier protein + H+ + adenosine 3,5-bismonophosphate(4-)  (cytosol)
   Genes: 586220.3.peg.1400

2. 2 dehydropantoate 2 reductase (DPRr)
   2-Dehydropantoate + H+ + NADPH <-> NADP+ + (R)-Pantoate  (cytosol)
   Genes: 586220.3.peg.1079 or 586220.3.peg.1479 or 586220.3.peg.297

3. Pantothenate Kinase (PNTK), EC 2.7.1.33
   ATP + (R)-Pantothenate -> D-4-Phosphopantothenate + ADP + H+  (cytosol)
   Genes: 586220.3.peg.1229

4. Phosphopantothenate-Cysteine Ligase (PPNCL3), EC 6.3.2, 6.3.2.5
   D-4-Phosphopantothenate + ATP + L-cysteine -> N-((R)-4-Phosphopantothenoyl)-L-cysteine + AMP + H+ + Diphosphate  (cytosol)
   Genes: 586220.3.peg.560

5. Phosphopantothenoylcysteine Decarboxylase (PPCDC), EC 4.1.1.36
   N-((R)-4-Phosphopantothenoyl)-L-cysteine + H+ -> CO2 + Pantetheine 4-phosphate  (cytosol)
   Genes: 586220.3.peg.560

6. Phosphopantetheine Adenylyltransferase (Ec 2.7.7.3) (PTPAT)
   ATP + H+ + Pantetheine 4-phosphate -> Dephospho-CoA + Diphosphate  (cytosol)
   Genes: 586220.3.peg.435

7. Dephospho Coenzyme A Kinase (DPCOAK), EC 2.7.1.24
   ATP + Dephospho-CoA -> ADP + CoA + H+  (cytosol)
   Genes: 586220.3.peg.676

8. (R)-4-Phosphopantothenate:L-Cysteine Ligase Ec:6.3.2.5 (r0671)
   D-4-Phosphopantothenate + CTP + L-cysteine -> N-((R)-4-Phosphopantothenoyl)-L-cysteine + CMP + H+ + Diphosphate  (cytosol)
   Genes: 586220.3.peg.560